Eicosanoid metabolism in Homo sapiens
Subsystem of ecModel_batch (SysBioChalmers/EnzymeConstrained_humanModels), a genome-scale metabolic model of Homo sapiens. It holds 99 reactions and 16 genes.

1. (No1) (HMR_8557No1)
   arachidonate [cytosol] + H+ [cytosol] + NADPH [cytosol] + 2 O2 [cytosol] + 5.2659e-08 prot_P23219 [extracellular] → H2O [cytosol] + NADP+ [cytosol] + prostaglandin H2 [cytosol]
   Genes: PTGS1

2. (No1) (HMR_8558No1)
   arachidonate [endoplasmic reticulum] + H+ [endoplasmic reticulum] + NADPH [endoplasmic reticulum] + 2 O2 [endoplasmic reticulum] + 5.2659e-08 prot_P23219 [extracellular] → H2O [endoplasmic reticulum] + NADP+ [endoplasmic reticulum] + prostaglandin H2 [endoplasmic reticulum]
   Genes: PTGS1

3. (reversible) (arm) (arm_HMR_8560_REV)
   prostaglandin H2 → pmet_HMR_8560_REV  (endoplasmic reticulum)
   Genes: PTGES3 or PTGES2

4. (reversible) (No1) (HMR_8560_REVNo1)
   5.5556e-06 prot_Q15185 [extracellular] + pmet_HMR_8560_REV [endoplasmic reticulum] → prostaglandin E2 [endoplasmic reticulum]
   Genes: PTGES3

5. (arm) (arm_HMR_8560)
   prostaglandin E2 → pmet_HMR_8560  (endoplasmic reticulum)
   Genes: PTGES3 or PTGES2

6. (No1) (HMR_8560No1)
   3.7037e-06 prot_Q15185 [extracellular] + pmet_HMR_8560 [endoplasmic reticulum] → prostaglandin H2 [endoplasmic reticulum]
   Genes: PTGES3

7. (No2) (HMR_8560No2)
   3.7037e-06 prot_Q9H7Z7 [extracellular] + pmet_HMR_8560 [endoplasmic reticulum] → prostaglandin H2 [endoplasmic reticulum]
   Genes: PTGES2

8. (reversible) (No2) (HMR_8560_REVNo2)
   5.5556e-06 prot_Q9H7Z7 [extracellular] + pmet_HMR_8560_REV [endoplasmic reticulum] → prostaglandin E2 [endoplasmic reticulum]
   Genes: PTGES2

9. Acyl Coenzyme A Oxidase (arm) (arm_RE3580X)
   O2 + omega-COOH-dinor-LTE4-CoA → pmet_RE3580X  (peroxisome)
   Genes: ACAA1 or ACOX3 or ACOX1

10. Acyl Coenzyme A Oxidase (No1) (RE3580XNo1)
   1.8769e-05 prot_P09110 [extracellular] + pmet_RE3580X [peroxisome] → 18-COOH-(16E)-dinor-LTE5-CoA [peroxisome] + H2O2 [peroxisome]
   Genes: ACAA1

11. Acyl Coenzyme A Oxidase (No2) (RE3580XNo2)
   12.8601 prot_O15254 [extracellular] + pmet_RE3580X [peroxisome] → 18-COOH-(16E)-dinor-LTE5-CoA [peroxisome] + H2O2 [peroxisome]
   Genes: ACOX3

12. Acyl Coenzyme A Oxidase (No3) (RE3580XNo3)
   12.8601 prot_Q15067 [extracellular] + pmet_RE3580X [peroxisome] → 18-COOH-(16E)-dinor-LTE5-CoA [peroxisome] + H2O2 [peroxisome]
   Genes: ACOX1

13. HMR_8552
   H2O + LTD4 → glycine + leukotriene E4  (cytosol)

14. (reversible) (HMR_8552_REV)
   glycine + leukotriene E4 → H2O + LTD4  (cytosol)

15. Formation of Thromboxane B2 (TXB2c)
   H2O + thromboxane A2 → Thromboxane B2  (cytosol)

16. NAD Dependent 11-Hydroxythromboxane B2 Dehydrogenase (RE3477C1)
   NAD+ + Thromboxane B2 → 11-dehydro-thromboxane B2 + H+ + NADH  (cytosol)

17. Formation of Thromboxane B2 (reversible) (TXB2c_REV)
   Thromboxane B2 → H2O + thromboxane A2  (cytosol)

18. (arm) (arm_HMR_8546)
   (13E)-11alpha-hydroxy-9,15-dioxoprost-13-enoate + H+ + NADPH → pmet_HMR_8546  (cytosol)
   Genes: DHRS4 or CBR1 or CBR3

19. (No1) (HMR_8546No1)
   1.5518e-06 prot_Q9BTZ2 [extracellular] + pmet_HMR_8546 [cytosol] → NADP+ [cytosol] + prostaglandin E1 [cytosol]
   Genes: DHRS4

20. (reversible) (arm) (arm_HMR_8546_REV)
   NADP+ + prostaglandin E1 → pmet_HMR_8546_REV  (cytosol)
   Genes: DHRS4 or CBR1 or CBR3

21. (reversible) (No1) (HMR_8546_REVNo1)
   1.1431e-06 prot_Q9BTZ2 [extracellular] + pmet_HMR_8546_REV [cytosol] → (13E)-11alpha-hydroxy-9,15-dioxoprost-13-enoate [cytosol] + H+ [cytosol] + NADPH [cytosol]
   Genes: DHRS4

22. (reversible) (No2) (HMR_8546_REVNo2)
   1.1431e-06 prot_P16152 [extracellular] + pmet_HMR_8546_REV [cytosol] → (13E)-11alpha-hydroxy-9,15-dioxoprost-13-enoate [cytosol] + H+ [cytosol] + NADPH [cytosol]
   Genes: CBR1

23. (reversible) (No3) (HMR_8546_REVNo3)
   1.1431e-06 prot_O75828 [extracellular] + pmet_HMR_8546_REV [cytosol] → (13E)-11alpha-hydroxy-9,15-dioxoprost-13-enoate [cytosol] + H+ [cytosol] + NADPH [cytosol]
   Genes: CBR3

24. (No2) (HMR_8546No2)
   1.5518e-06 prot_P16152 [extracellular] + pmet_HMR_8546 [cytosol] → NADP+ [cytosol] + prostaglandin E1 [cytosol]
   Genes: CBR1

25. (No3) (HMR_8546No3)
   1.5518e-06 prot_O75828 [extracellular] + pmet_HMR_8546 [cytosol] → NADP+ [cytosol] + prostaglandin E1 [cytosol]
   Genes: CBR3

26. (arm) (arm_HMR_8548)
   H2O + leukotriene C4 → pmet_HMR_8548  (endoplasmic reticulum)
   Genes: GGT1 or GGT7

27. (No1) (HMR_8548No1)
   2.4155e-07 prot_P19440 [extracellular] + pmet_HMR_8548 [endoplasmic reticulum] → glutamate [endoplasmic reticulum] + LTD4 [endoplasmic reticulum]
   Genes: GGT1

28. (reversible) (arm) (arm_HMR_8548_REV)
   glutamate + LTD4 → pmet_HMR_8548_REV  (endoplasmic reticulum)
   Genes: GGT1 or GGT7

29. (reversible) (No1) (HMR_8548_REVNo1)
   2.4155e-07 prot_P19440 [extracellular] + pmet_HMR_8548_REV [endoplasmic reticulum] → H2O [endoplasmic reticulum] + leukotriene C4 [endoplasmic reticulum]
   Genes: GGT1

30. (reversible) (No2) (HMR_8548_REVNo2)
   2.4155e-07 prot_Q9UJ14 [extracellular] + pmet_HMR_8548_REV [endoplasmic reticulum] → H2O [endoplasmic reticulum] + leukotriene C4 [endoplasmic reticulum]
   Genes: GGT7

31. (No2) (HMR_8548No2)
   2.4155e-07 prot_Q9UJ14 [extracellular] + pmet_HMR_8548 [endoplasmic reticulum] → glutamate [endoplasmic reticulum] + LTD4 [endoplasmic reticulum]
   Genes: GGT7

32. Long-Chain-Fatty-Acid- Coenzyme A Ligase (arm) (arm_RE3335M)
   6,7-dihydro-5-oxo-12-epi-LTB4 + ATP + CoA → pmet_RE3335M  (mitochondria)
   Genes: ACSL4 or ACSL3 or ACSL1 or ACSL5

33. Long-Chain-Fatty-Acid- Coenzyme A Ligase (No1) (RE3335MNo1)
   0.0095785 prot_O60488 [extracellular] + pmet_RE3335M [mitochondria] → 5-oxo-12(R)-hydroxy-eicosa-(8E,10E,14Z)-trienoyl-CoA [mitochondria] + AMP [mitochondria] + PPi [mitochondria]
   Genes: ACSL4

34. Long-Chain-Fatty-Acid- Coenzyme A Ligase (reversible) (arm) (arm_RE3335M_REV)
   5-oxo-12(R)-hydroxy-eicosa-(8E,10E,14Z)-trienoyl-CoA + AMP + PPi → pmet_RE3335M_REV  (mitochondria)
   Genes: ACSL4 or ACSL3 or ACSL1 or ACSL5

35. Long-Chain-Fatty-Acid- Coenzyme A Ligase (reversible) (No1) (RE3335M_REVNo1)
   0.00023148 prot_O60488 [extracellular] + pmet_RE3335M_REV [mitochondria] → 6,7-dihydro-5-oxo-12-epi-LTB4 [mitochondria] + ATP [mitochondria] + CoA [mitochondria]
   Genes: ACSL4

36. Long-Chain-Fatty-Acid- Coenzyme A Ligase (reversible) (No2) (RE3335M_REVNo2)
   0.00023148 prot_O95573 [extracellular] + pmet_RE3335M_REV [mitochondria] → 6,7-dihydro-5-oxo-12-epi-LTB4 [mitochondria] + ATP [mitochondria] + CoA [mitochondria]
   Genes: ACSL3

37. Long-Chain-Fatty-Acid- Coenzyme A Ligase (reversible) (No3) (RE3335M_REVNo3)
   0.00023148 prot_P33121 [extracellular] + pmet_RE3335M_REV [mitochondria] → 6,7-dihydro-5-oxo-12-epi-LTB4 [mitochondria] + ATP [mitochondria] + CoA [mitochondria]
   Genes: ACSL1

38. Long-Chain-Fatty-Acid- Coenzyme A Ligase (reversible) (No4) (RE3335M_REVNo4)
   0.00023148 prot_Q9ULC5 [extracellular] + pmet_RE3335M_REV [mitochondria] → 6,7-dihydro-5-oxo-12-epi-LTB4 [mitochondria] + ATP [mitochondria] + CoA [mitochondria]
   Genes: ACSL5

39. Long-Chain-Fatty-Acid- Coenzyme A Ligase (No2) (RE3335MNo2)
   0.0095785 prot_O95573 [extracellular] + pmet_RE3335M [mitochondria] → 5-oxo-12(R)-hydroxy-eicosa-(8E,10E,14Z)-trienoyl-CoA [mitochondria] + AMP [mitochondria] + PPi [mitochondria]
   Genes: ACSL3

40. Long-Chain-Fatty-Acid- Coenzyme A Ligase (No3) (RE3335MNo3)
   0.0095785 prot_P33121 [extracellular] + pmet_RE3335M [mitochondria] → 5-oxo-12(R)-hydroxy-eicosa-(8E,10E,14Z)-trienoyl-CoA [mitochondria] + AMP [mitochondria] + PPi [mitochondria]
   Genes: ACSL1

41. Long-Chain-Fatty-Acid- Coenzyme A Ligase (No4) (RE3335MNo4)
   0.0095785 prot_Q9ULC5 [extracellular] + pmet_RE3335M [mitochondria] → 5-oxo-12(R)-hydroxy-eicosa-(8E,10E,14Z)-trienoyl-CoA [mitochondria] + AMP [mitochondria] + PPi [mitochondria]
   Genes: ACSL5

42. Long-Chain-Fatty-Acid- Coenzyme A Ligase (arm) (arm_RE3335R)
   6,7-dihydro-5-oxo-12-epi-LTB4 + ATP + CoA → pmet_RE3335R  (endoplasmic reticulum)
   Genes: ACSL4 or ACSL3 or SLC27A2 or ACSL1 or ACSL5

43. Long-Chain-Fatty-Acid- Coenzyme A Ligase (No1) (RE3335RNo1)
   0.0095785 prot_O60488 [extracellular] + pmet_RE3335R [endoplasmic reticulum] → 5-oxo-12(R)-hydroxy-eicosa-(8E,10E,14Z)-trienoyl-CoA [endoplasmic reticulum] + AMP [endoplasmic reticulum] + PPi [endoplasmic reticulum]
   Genes: ACSL4

44. Long-Chain-Fatty-Acid- Coenzyme A Ligase (reversible) (arm) (arm_RE3335R_REV)
   5-oxo-12(R)-hydroxy-eicosa-(8E,10E,14Z)-trienoyl-CoA + AMP + PPi → pmet_RE3335R_REV  (endoplasmic reticulum)
   Genes: ACSL4 or ACSL3 or SLC27A2 or ACSL1 or ACSL5

45. Long-Chain-Fatty-Acid- Coenzyme A Ligase (reversible) (No1) (RE3335R_REVNo1)
   0.00023148 prot_O60488 [extracellular] + pmet_RE3335R_REV [endoplasmic reticulum] → 6,7-dihydro-5-oxo-12-epi-LTB4 [endoplasmic reticulum] + ATP [endoplasmic reticulum] + CoA [endoplasmic reticulum]
   Genes: ACSL4

46. Long-Chain-Fatty-Acid- Coenzyme A Ligase (reversible) (No2) (RE3335R_REVNo2)
   0.00023148 prot_O95573 [extracellular] + pmet_RE3335R_REV [endoplasmic reticulum] → 6,7-dihydro-5-oxo-12-epi-LTB4 [endoplasmic reticulum] + ATP [endoplasmic reticulum] + CoA [endoplasmic reticulum]
   Genes: ACSL3

47. Long-Chain-Fatty-Acid- Coenzyme A Ligase (reversible) (No3) (RE3335R_REVNo3)
   0.00023148 prot_O14975 [extracellular] + pmet_RE3335R_REV [endoplasmic reticulum] → 6,7-dihydro-5-oxo-12-epi-LTB4 [endoplasmic reticulum] + ATP [endoplasmic reticulum] + CoA [endoplasmic reticulum]
   Genes: SLC27A2

48. Long-Chain-Fatty-Acid- Coenzyme A Ligase (reversible) (No4) (RE3335R_REVNo4)
   0.00023148 prot_P33121 [extracellular] + pmet_RE3335R_REV [endoplasmic reticulum] → 6,7-dihydro-5-oxo-12-epi-LTB4 [endoplasmic reticulum] + ATP [endoplasmic reticulum] + CoA [endoplasmic reticulum]
   Genes: ACSL1

49. Long-Chain-Fatty-Acid- Coenzyme A Ligase (reversible) (No5) (RE3335R_REVNo5)
   0.00023148 prot_Q9ULC5 [extracellular] + pmet_RE3335R_REV [endoplasmic reticulum] → 6,7-dihydro-5-oxo-12-epi-LTB4 [endoplasmic reticulum] + ATP [endoplasmic reticulum] + CoA [endoplasmic reticulum]
   Genes: ACSL5

50. Long-Chain-Fatty-Acid- Coenzyme A Ligase (No2) (RE3335RNo2)
   0.0095785 prot_O95573 [extracellular] + pmet_RE3335R [endoplasmic reticulum] → 5-oxo-12(R)-hydroxy-eicosa-(8E,10E,14Z)-trienoyl-CoA [endoplasmic reticulum] + AMP [endoplasmic reticulum] + PPi [endoplasmic reticulum]
   Genes: ACSL3

51. Long-Chain-Fatty-Acid- Coenzyme A Ligase (No3) (RE3335RNo3)
   0.0095785 prot_O14975 [extracellular] + pmet_RE3335R [endoplasmic reticulum] → 5-oxo-12(R)-hydroxy-eicosa-(8E,10E,14Z)-trienoyl-CoA [endoplasmic reticulum] + AMP [endoplasmic reticulum] + PPi [endoplasmic reticulum]
   Genes: SLC27A2

52. Long-Chain-Fatty-Acid- Coenzyme A Ligase (No4) (RE3335RNo4)
   0.0095785 prot_P33121 [extracellular] + pmet_RE3335R [endoplasmic reticulum] → 5-oxo-12(R)-hydroxy-eicosa-(8E,10E,14Z)-trienoyl-CoA [endoplasmic reticulum] + AMP [endoplasmic reticulum] + PPi [endoplasmic reticulum]
   Genes: ACSL1

53. Long-Chain-Fatty-Acid- Coenzyme A Ligase (No5) (RE3335RNo5)
   0.0095785 prot_Q9ULC5 [extracellular] + pmet_RE3335R [endoplasmic reticulum] → 5-oxo-12(R)-hydroxy-eicosa-(8E,10E,14Z)-trienoyl-CoA [endoplasmic reticulum] + AMP [endoplasmic reticulum] + PPi [endoplasmic reticulum]
   Genes: ACSL5

54. Long-Chain-Fatty-Acid- Coenzyme A Ligase (arm) (arm_RE3335X)
   6,7-dihydro-5-oxo-12-epi-LTB4 + ATP + CoA → pmet_RE3335X  (peroxisome)
   Genes: ACSL4 or ACSL3 or SLC27A2 or ACSL1 or ACSL5

55. Long-Chain-Fatty-Acid- Coenzyme A Ligase (No1) (RE3335XNo1)
   0.0095785 prot_O60488 [extracellular] + pmet_RE3335X [peroxisome] → 5-oxo-12(R)-hydroxy-eicosa-(8E,10E,14Z)-trienoyl-CoA [peroxisome] + AMP [peroxisome] + PPi [peroxisome]
   Genes: ACSL4

56. Long-Chain-Fatty-Acid- Coenzyme A Ligase (reversible) (arm) (arm_RE3335X_REV)
   5-oxo-12(R)-hydroxy-eicosa-(8E,10E,14Z)-trienoyl-CoA + AMP + PPi → pmet_RE3335X_REV  (peroxisome)
   Genes: ACSL4 or ACSL3 or SLC27A2 or ACSL1 or ACSL5

57. Long-Chain-Fatty-Acid- Coenzyme A Ligase (reversible) (No1) (RE3335X_REVNo1)
   0.00023148 prot_O60488 [extracellular] + pmet_RE3335X_REV [peroxisome] → 6,7-dihydro-5-oxo-12-epi-LTB4 [peroxisome] + ATP [peroxisome] + CoA [peroxisome]
   Genes: ACSL4

58. Long-Chain-Fatty-Acid- Coenzyme A Ligase (reversible) (No2) (RE3335X_REVNo2)
   0.00023148 prot_O95573 [extracellular] + pmet_RE3335X_REV [peroxisome] → 6,7-dihydro-5-oxo-12-epi-LTB4 [peroxisome] + ATP [peroxisome] + CoA [peroxisome]
   Genes: ACSL3

59. Long-Chain-Fatty-Acid- Coenzyme A Ligase (reversible) (No3) (RE3335X_REVNo3)
   0.00023148 prot_O14975 [extracellular] + pmet_RE3335X_REV [peroxisome] → 6,7-dihydro-5-oxo-12-epi-LTB4 [peroxisome] + ATP [peroxisome] + CoA [peroxisome]
   Genes: SLC27A2

60. Long-Chain-Fatty-Acid- Coenzyme A Ligase (reversible) (No4) (RE3335X_REVNo4)
   0.00023148 prot_P33121 [extracellular] + pmet_RE3335X_REV [peroxisome] → 6,7-dihydro-5-oxo-12-epi-LTB4 [peroxisome] + ATP [peroxisome] + CoA [peroxisome]
   Genes: ACSL1

61. Long-Chain-Fatty-Acid- Coenzyme A Ligase (reversible) (No5) (RE3335X_REVNo5)
   0.00023148 prot_Q9ULC5 [extracellular] + pmet_RE3335X_REV [peroxisome] → 6,7-dihydro-5-oxo-12-epi-LTB4 [peroxisome] + ATP [peroxisome] + CoA [peroxisome]
   Genes: ACSL5

62. Long-Chain-Fatty-Acid- Coenzyme A Ligase (No2) (RE3335XNo2)
   0.0095785 prot_O95573 [extracellular] + pmet_RE3335X [peroxisome] → 5-oxo-12(R)-hydroxy-eicosa-(8E,10E,14Z)-trienoyl-CoA [peroxisome] + AMP [peroxisome] + PPi [peroxisome]
   Genes: ACSL3

63. Long-Chain-Fatty-Acid- Coenzyme A Ligase (No3) (RE3335XNo3)
   0.0095785 prot_O14975 [extracellular] + pmet_RE3335X [peroxisome] → 5-oxo-12(R)-hydroxy-eicosa-(8E,10E,14Z)-trienoyl-CoA [peroxisome] + AMP [peroxisome] + PPi [peroxisome]
   Genes: SLC27A2

64. Long-Chain-Fatty-Acid- Coenzyme A Ligase (No4) (RE3335XNo4)
   0.0095785 prot_P33121 [extracellular] + pmet_RE3335X [peroxisome] → 5-oxo-12(R)-hydroxy-eicosa-(8E,10E,14Z)-trienoyl-CoA [peroxisome] + AMP [peroxisome] + PPi [peroxisome]
   Genes: ACSL1

65. Long-Chain-Fatty-Acid- Coenzyme A Ligase (No5) (RE3335XNo5)
   0.0095785 prot_Q9ULC5 [extracellular] + pmet_RE3335X [peroxisome] → 5-oxo-12(R)-hydroxy-eicosa-(8E,10E,14Z)-trienoyl-CoA [peroxisome] + AMP [peroxisome] + PPi [peroxisome]
   Genes: ACSL5

66. Long-Chain-Fatty-Acid- Coenzyme A Ligase (arm) (arm_RE3446M)
   10,11-dihydro-12-epi-LTB4 + ATP + CoA → pmet_RE3446M  (mitochondria)
   Genes: ACSL4 or ACSL3 or ACSL1 or ACSL5

67. Long-Chain-Fatty-Acid- Coenzyme A Ligase (No1) (RE3446MNo1)
   0.0095785 prot_O60488 [extracellular] + pmet_RE3446M [mitochondria] → 10,11-dihydro-LTB4-CoA [mitochondria] + AMP [mitochondria] + PPi [mitochondria]
   Genes: ACSL4

68. Long-Chain-Fatty-Acid- Coenzyme A Ligase (reversible) (arm) (arm_RE3446M_REV)
   10,11-dihydro-LTB4-CoA + AMP + PPi → pmet_RE3446M_REV  (mitochondria)
   Genes: ACSL4 or ACSL3 or ACSL1 or ACSL5

69. Long-Chain-Fatty-Acid- Coenzyme A Ligase (reversible) (No1) (RE3446M_REVNo1)
   0.00023148 prot_O60488 [extracellular] + pmet_RE3446M_REV [mitochondria] → 10,11-dihydro-12-epi-LTB4 [mitochondria] + ATP [mitochondria] + CoA [mitochondria]
   Genes: ACSL4

70. Long-Chain-Fatty-Acid- Coenzyme A Ligase (reversible) (No2) (RE3446M_REVNo2)
   0.00023148 prot_O95573 [extracellular] + pmet_RE3446M_REV [mitochondria] → 10,11-dihydro-12-epi-LTB4 [mitochondria] + ATP [mitochondria] + CoA [mitochondria]
   Genes: ACSL3

71. Long-Chain-Fatty-Acid- Coenzyme A Ligase (reversible) (No3) (RE3446M_REVNo3)
   0.00023148 prot_P33121 [extracellular] + pmet_RE3446M_REV [mitochondria] → 10,11-dihydro-12-epi-LTB4 [mitochondria] + ATP [mitochondria] + CoA [mitochondria]
   Genes: ACSL1

72. Long-Chain-Fatty-Acid- Coenzyme A Ligase (reversible) (No4) (RE3446M_REVNo4)
   0.00023148 prot_Q9ULC5 [extracellular] + pmet_RE3446M_REV [mitochondria] → 10,11-dihydro-12-epi-LTB4 [mitochondria] + ATP [mitochondria] + CoA [mitochondria]
   Genes: ACSL5

73. Long-Chain-Fatty-Acid- Coenzyme A Ligase (No2) (RE3446MNo2)
   0.0095785 prot_O95573 [extracellular] + pmet_RE3446M [mitochondria] → 10,11-dihydro-LTB4-CoA [mitochondria] + AMP [mitochondria] + PPi [mitochondria]
   Genes: ACSL3

74. Long-Chain-Fatty-Acid- Coenzyme A Ligase (No3) (RE3446MNo3)
   0.0095785 prot_P33121 [extracellular] + pmet_RE3446M [mitochondria] → 10,11-dihydro-LTB4-CoA [mitochondria] + AMP [mitochondria] + PPi [mitochondria]
   Genes: ACSL1

75. Long-Chain-Fatty-Acid- Coenzyme A Ligase (No4) (RE3446MNo4)
   0.0095785 prot_Q9ULC5 [extracellular] + pmet_RE3446M [mitochondria] → 10,11-dihydro-LTB4-CoA [mitochondria] + AMP [mitochondria] + PPi [mitochondria]
   Genes: ACSL5

76. Long-Chain-Fatty-Acid- Coenzyme A Ligase (arm) (arm_RE3446R)
   ATP + CoA + 10,11-dihydro-12-epi-LTB4 → pmet_RE3446R  (endoplasmic reticulum)
   Genes: ACSL4 or ACSL3 or SLC27A2 or ACSL1 or ACSL5

77. Long-Chain-Fatty-Acid- Coenzyme A Ligase (No1) (RE3446RNo1)
   0.0095785 prot_O60488 [extracellular] + pmet_RE3446R [endoplasmic reticulum] → 10,11-dihydro-LTB4-CoA [endoplasmic reticulum] + AMP [endoplasmic reticulum] + PPi [endoplasmic reticulum]
   Genes: ACSL4

78. Long-Chain-Fatty-Acid- Coenzyme A Ligase (reversible) (arm) (arm_RE3446R_REV)
   10,11-dihydro-LTB4-CoA + AMP + PPi → pmet_RE3446R_REV  (endoplasmic reticulum)
   Genes: ACSL4 or ACSL3 or SLC27A2 or ACSL1 or ACSL5

79. Long-Chain-Fatty-Acid- Coenzyme A Ligase (reversible) (No1) (RE3446R_REVNo1)
   0.00023148 prot_O60488 [extracellular] + pmet_RE3446R_REV [endoplasmic reticulum] → ATP [endoplasmic reticulum] + CoA [endoplasmic reticulum] + 10,11-dihydro-12-epi-LTB4 [endoplasmic reticulum]
   Genes: ACSL4

80. Long-Chain-Fatty-Acid- Coenzyme A Ligase (reversible) (No2) (RE3446R_REVNo2)
   0.00023148 prot_O95573 [extracellular] + pmet_RE3446R_REV [endoplasmic reticulum] → ATP [endoplasmic reticulum] + CoA [endoplasmic reticulum] + 10,11-dihydro-12-epi-LTB4 [endoplasmic reticulum]
   Genes: ACSL3

81. Long-Chain-Fatty-Acid- Coenzyme A Ligase (reversible) (No3) (RE3446R_REVNo3)
   0.00023148 prot_O14975 [extracellular] + pmet_RE3446R_REV [endoplasmic reticulum] → ATP [endoplasmic reticulum] + CoA [endoplasmic reticulum] + 10,11-dihydro-12-epi-LTB4 [endoplasmic reticulum]
   Genes: SLC27A2

82. Long-Chain-Fatty-Acid- Coenzyme A Ligase (reversible) (No4) (RE3446R_REVNo4)
   0.00023148 prot_P33121 [extracellular] + pmet_RE3446R_REV [endoplasmic reticulum] → ATP [endoplasmic reticulum] + CoA [endoplasmic reticulum] + 10,11-dihydro-12-epi-LTB4 [endoplasmic reticulum]
   Genes: ACSL1

83. Long-Chain-Fatty-Acid- Coenzyme A Ligase (reversible) (No5) (RE3446R_REVNo5)
   0.00023148 prot_Q9ULC5 [extracellular] + pmet_RE3446R_REV [endoplasmic reticulum] → ATP [endoplasmic reticulum] + CoA [endoplasmic reticulum] + 10,11-dihydro-12-epi-LTB4 [endoplasmic reticulum]
   Genes: ACSL5

84. Long-Chain-Fatty-Acid- Coenzyme A Ligase (No2) (RE3446RNo2)
   0.0095785 prot_O95573 [extracellular] + pmet_RE3446R [endoplasmic reticulum] → 10,11-dihydro-LTB4-CoA [endoplasmic reticulum] + AMP [endoplasmic reticulum] + PPi [endoplasmic reticulum]
   Genes: ACSL3

85. Long-Chain-Fatty-Acid- Coenzyme A Ligase (No3) (RE3446RNo3)
   0.0095785 prot_O14975 [extracellular] + pmet_RE3446R [endoplasmic reticulum] → 10,11-dihydro-LTB4-CoA [endoplasmic reticulum] + AMP [endoplasmic reticulum] + PPi [endoplasmic reticulum]
   Genes: SLC27A2

86. Long-Chain-Fatty-Acid- Coenzyme A Ligase (No4) (RE3446RNo4)
   0.0095785 prot_P33121 [extracellular] + pmet_RE3446R [endoplasmic reticulum] → 10,11-dihydro-LTB4-CoA [endoplasmic reticulum] + AMP [endoplasmic reticulum] + PPi [endoplasmic reticulum]
   Genes: ACSL1

87. Long-Chain-Fatty-Acid- Coenzyme A Ligase (No5) (RE3446RNo5)
   0.0095785 prot_Q9ULC5 [extracellular] + pmet_RE3446R [endoplasmic reticulum] → 10,11-dihydro-LTB4-CoA [endoplasmic reticulum] + AMP [endoplasmic reticulum] + PPi [endoplasmic reticulum]
   Genes: ACSL5

88. Long-Chain-Fatty-Acid- Coenzyme A Ligase (arm) (arm_RE3446X)
   10,11-dihydro-12-epi-LTB4 + ATP + CoA → pmet_RE3446X  (peroxisome)
   Genes: ACSL4 or ACSL3 or SLC27A2 or ACSL1 or ACSL5

89. Long-Chain-Fatty-Acid- Coenzyme A Ligase (No1) (RE3446XNo1)
   0.0095785 prot_O60488 [extracellular] + pmet_RE3446X [peroxisome] → 10,11-dihydro-LTB4-CoA [peroxisome] + AMP [peroxisome] + PPi [peroxisome]
   Genes: ACSL4

90. Long-Chain-Fatty-Acid- Coenzyme A Ligase (reversible) (arm) (arm_RE3446X_REV)
   10,11-dihydro-LTB4-CoA + AMP + PPi → pmet_RE3446X_REV  (peroxisome)
   Genes: ACSL4 or ACSL3 or SLC27A2 or ACSL1 or ACSL5

91. Long-Chain-Fatty-Acid- Coenzyme A Ligase (reversible) (No1) (RE3446X_REVNo1)
   0.00023148 prot_O60488 [extracellular] + pmet_RE3446X_REV [peroxisome] → 10,11-dihydro-12-epi-LTB4 [peroxisome] + ATP [peroxisome] + CoA [peroxisome]
   Genes: ACSL4

92. Long-Chain-Fatty-Acid- Coenzyme A Ligase (reversible) (No2) (RE3446X_REVNo2)
   0.00023148 prot_O95573 [extracellular] + pmet_RE3446X_REV [peroxisome] → 10,11-dihydro-12-epi-LTB4 [peroxisome] + ATP [peroxisome] + CoA [peroxisome]
   Genes: ACSL3

93. Long-Chain-Fatty-Acid- Coenzyme A Ligase (reversible) (No3) (RE3446X_REVNo3)
   0.00023148 prot_O14975 [extracellular] + pmet_RE3446X_REV [peroxisome] → 10,11-dihydro-12-epi-LTB4 [peroxisome] + ATP [peroxisome] + CoA [peroxisome]
   Genes: SLC27A2

94. Long-Chain-Fatty-Acid- Coenzyme A Ligase (reversible) (No4) (RE3446X_REVNo4)
   0.00023148 prot_P33121 [extracellular] + pmet_RE3446X_REV [peroxisome] → 10,11-dihydro-12-epi-LTB4 [peroxisome] + ATP [peroxisome] + CoA [peroxisome]
   Genes: ACSL1

95. Long-Chain-Fatty-Acid- Coenzyme A Ligase (reversible) (No5) (RE3446X_REVNo5)
   0.00023148 prot_Q9ULC5 [extracellular] + pmet_RE3446X_REV [peroxisome] → 10,11-dihydro-12-epi-LTB4 [peroxisome] + ATP [peroxisome] + CoA [peroxisome]
   Genes: ACSL5

96. Long-Chain-Fatty-Acid- Coenzyme A Ligase (No2) (RE3446XNo2)
   0.0095785 prot_O95573 [extracellular] + pmet_RE3446X [peroxisome] → 10,11-dihydro-LTB4-CoA [peroxisome] + AMP [peroxisome] + PPi [peroxisome]
   Genes: ACSL3

97. Long-Chain-Fatty-Acid- Coenzyme A Ligase (No3) (RE3446XNo3)
   0.0095785 prot_O14975 [extracellular] + pmet_RE3446X [peroxisome] → 10,11-dihydro-LTB4-CoA [peroxisome] + AMP [peroxisome] + PPi [peroxisome]
   Genes: SLC27A2

98. Long-Chain-Fatty-Acid- Coenzyme A Ligase (No4) (RE3446XNo4)
   0.0095785 prot_P33121 [extracellular] + pmet_RE3446X [peroxisome] → 10,11-dihydro-LTB4-CoA [peroxisome] + AMP [peroxisome] + PPi [peroxisome]
   Genes: ACSL1

99. Long-Chain-Fatty-Acid- Coenzyme A Ligase (No5) (RE3446XNo5)
   0.0095785 prot_Q9ULC5 [extracellular] + pmet_RE3446X [peroxisome] → 10,11-dihydro-LTB4-CoA [peroxisome] + AMP [peroxisome] + PPi [peroxisome]
   Genes: ACSL5